Nucleotide salvage pathway in Acinetobacter baumannii NIPH 601
Subsystem of AGORA2 Acinetobacter baumannii NIPH 601, a genome-scale metabolic model of Acinetobacter baumannii NIPH 601, version 2.01. It holds 3 reactions and 2 genes.

1. Guanine Phosphoribosyltransferase, EC 2.4.2.22, 2.4.2.7, 2.4.2.8
   Guanine + 5-Phospho-alpha-D-ribose 1-diphosphate => GMP + Diphosphate  (cytosol)
   Genes: F918_RS22275
   Rhea 25427; KEGG R01229; MetaNetX MNXR100409

2. Hypoxanthine Phosphoribosyltransferase (Hypoxanthine), EC 2.4.2.8
   Hypoxanthine + 5-Phospho-alpha-D-ribose 1-diphosphate => IMP + Diphosphate  (cytosol)
   Genes: F918_RS22275
   Rhea 17976; KEGG R01132; MetaNetX MNXR100752

3. uracil phosphoribosyltransferase, EC 2.4.2.9
   5-Phospho-alpha-D-ribose 1-diphosphate + uracil => Diphosphate + UMP  (cytosol)
   Genes: unknown gene and F918_RS18335
   KEGG R00966; MetaNetX MNXR105142